A KEGG organism pathway
Organism: Neotabrizicola shimadae (Prokaryotes > Bacteria > Alphaproteobacteria > Neotabrizicola) (part 2 of 8)
Genes are placed on KEGG's reference pathway by orthology. The organism may not use every step.

## Reaction sequence 10
6) D-Glyceraldehyde 3-phosphate <=> Glycerone phosphate. Reaction R01015 (JO391_08490), as in step 5 of reaction sequence 7.
7) Glycerone phosphate + D-Glyceraldehyde 3-phosphate <=> D-Fructose 1,6-bisphosphate. Reaction R01068 (JO391_05125), as in step 4 of reaction sequence 7.
8) D-Fructose 1,6-bisphosphate <=> D-Fructose 6-phosphate. D-Fructose 1,6-bisphosphate + H2O <=> D-Fructose 6-phosphate + Orthophosphate (R00762, EC 3.1.3.11). Catalysed by fructose-1,6-bisphosphatase II / sedoheptulose-1,7-bisphosphatase: glpX (JO391_02945).

## Reaction sequence 11
1) Phosphoenolpyruvate + D-Erythrose 4-phosphate <=> 2-Dehydro-3-deoxy-D-arabino-heptonate 7-phosphate. Phosphoenolpyruvate + D-Erythrose 4-phosphate + H2O <=> 2-Dehydro-3-deoxy-D-arabino-heptonate 7-phosphate + Orthophosphate (R01826, EC 2.5.1.54). Catalysed by 3-deoxy-7-phosphoheptulonate synthase: JO391_08905.
2) 2-Dehydro-3-deoxy-D-arabino-heptonate 7-phosphate <=> 3-Dehydroquinate. 2-Dehydro-3-deoxy-D-arabino-heptonate 7-phosphate <=> 3-Dehydroquinate + Orthophosphate (R03083, EC 4.2.3.4). Catalysed by 3-dehydroquinate synthase: JO391_06930.
3) 3-Dehydroquinate <=> 3-Dehydroshikimate. 3-Dehydroquinate <=> 3-Dehydroshikimate + H2O (R03084, EC 4.2.1.10). Catalysed by 3-dehydroquinate dehydratase II: aroQ (JO391_06175).
4) 3-Dehydroshikimate <=> Shikimate. Shikimate + NADP+ <=> 3-Dehydroshikimate + NADPH + H+ (R02413, EC 1.1.1.25). Catalysed by shikimate dehydrogenase: JO391_17060.
5) Shikimate <=> Shikimate 3-phosphate. ATP + Shikimate <=> ADP + Shikimate 3-phosphate (R02412, EC 2.7.1.71). Catalysed by shikimate kinase: JO391_06935.
6) Shikimate 3-phosphate <=> 5-O-(1-Carboxyvinyl)-3-phosphoshikimate. Phosphoenolpyruvate + Shikimate 3-phosphate <=> Orthophosphate + 5-O-(1-Carboxyvinyl)-3-phosphoshikimate (R03460, EC 2.5.1.19). Catalysed by 3-phosphoshikimate 1-carboxyvinyltransferase: aroA (JO391_12390).
7) 5-O-(1-Carboxyvinyl)-3-phosphoshikimate <=> Chorismate. 5-O-(1-Carboxyvinyl)-3-phosphoshikimate <=> Chorismate + Orthophosphate (R01714, EC 4.2.3.5). Catalysed by chorismate synthase: aroC (JO391_17290).

## Reaction sequence 12
1) Oxaloacetate + Acetyl-CoA <=> Citrate. Citrate + CoA <=> Acetyl-CoA + H2O + Oxaloacetate (R00351, EC 2.3.3.1). Catalysed by citrate synthase: gltA (JO391_11455).
2) Citrate <=> Isocitrate. Citrate <=> cis-Aconitate + H2O (R01325, EC 4.2.1.3). Catalysed by aconitate hydratase A / 2-methylisocitrate dehydratase: acnA (JO391_07790). Then: Isocitrate <=> cis-Aconitate + H2O (R01900, EC 4.2.1.3). Catalysed by aconitate hydratase A / 2-methylisocitrate dehydratase: acnA. Alternatively: Citrate <=> Isocitrate (R01324, EC 4.2.1.3). Catalysed by aconitate hydratase A / 2-methylisocitrate dehydratase: acnA.
3) Isocitrate <=> 2-Oxoglutarate. Isocitrate + NADP+ <=> Oxalosuccinate + NADPH + H+ (R01899, EC 1.1.1.42). Catalysed by isocitrate dehydrogenase: JO391_05615. Then: Oxalosuccinate <=> 2-Oxoglutarate + CO2 (R00268, EC 1.1.1.42). Catalysed by isocitrate dehydrogenase: JO391_05615. Alternatively: Isocitrate + NADP+ <=> 2-Oxoglutarate + CO2 + NADPH + H+ (R00267, EC 1.1.1.42). Catalysed by isocitrate dehydrogenase: JO391_05615.

## Reaction sequence 13
1) D-Fructose 6-phosphate <=> D-Glucosamine 6-phosphate. L-Glutamine + D-Fructose 6-phosphate <=> L-Glutamate + D-Glucosamine 6-phosphate (R00768, EC 2.6.1.16). Catalysed by glutamine---fructose-6-phosphate transaminase (isomerizing): JO391_04250, glmS (JO391_05750).
2) D-Glucosamine 6-phosphate <=> alpha-D-Glucosamine 1-phosphate. alpha-D-Glucosamine 1-phosphate <=> D-Glucosamine 6-phosphate (R02060, EC 5.4.2.10). Catalysed by phosphoglucosamine mutase: JO391_11355.
3) alpha-D-Glucosamine 1-phosphate <=> N-Acetyl-alpha-D-glucosamine 1-phosphate. Acetyl-CoA + alpha-D-Glucosamine 1-phosphate <=> CoA + N-Acetyl-alpha-D-glucosamine 1-phosphate (R05332, EC 2.3.1.157). Catalysed by bifunctional UDP-N-acetylglucosamine pyrophosphorylase / glucosamine-1-phosphate N-acetyltransferase: glmU (JO391_05755).
4) N-Acetyl-alpha-D-glucosamine 1-phosphate <=> UDP-N-acetyl-alpha-D-glucosamine. UTP + N-Acetyl-alpha-D-glucosamine 1-phosphate <=> Diphosphate + UDP-N-acetyl-alpha-D-glucosamine (R00416, EC 2.7.7.23). Catalysed by bifunctional UDP-N-acetylglucosamine pyrophosphorylase / glucosamine-1-phosphate N-acetyltransferase: glmU.
5) UDP-N-acetyl-alpha-D-glucosamine <=> UDP-N-acetyl-3-(1-carboxyvinyl)-D-glucosamine. Phosphoenolpyruvate + UDP-N-acetyl-alpha-D-glucosamine <=> UDP-N-acetyl-3-(1-carboxyvinyl)-D-glucosamine + Orthophosphate (R00660, EC 2.5.1.7). Catalysed by UDP-N-acetylglucosamine 1-carboxyvinyltransferase: murA (JO391_00475).
6) UDP-N-acetyl-3-(1-carboxyvinyl)-D-glucosamine <=> UDP-N-acetylmuramate. UDP-N-acetylmuramate + NAD+ <=> UDP-N-acetyl-3-(1-carboxyvinyl)-D-glucosamine + NADH + H+ (R03191, EC 1.3.1.98). Catalysed by UDP-N-acetylmuramate dehydrogenase: murB (JO391_11930). Alternatively: UDP-N-acetylmuramate + NADP+ <=> UDP-N-acetyl-3-(1-carboxyvinyl)-D-glucosamine + NADPH + H+ (R03192, EC 1.3.1.98). Catalysed by UDP-N-acetylmuramate dehydrogenase: murB.

## Reaction sequence 14
1) Chorismate <=> Anthranilate. Chorismate + Ammonia <=> Anthranilate + Pyruvate + H2O (R00985, EC 4.1.3.27). Catalysed by anthranilate synthase component I: JO391_07975; anthranilate synthase component II: JO391_07985. Alternatively: Chorismate + L-Glutamine <=> Anthranilate + Pyruvate + L-Glutamate (R00986, EC 4.1.3.27). Catalysed by anthranilate synthase component I: JO391_07975; anthranilate synthase component II: JO391_07985.
2) Anthranilate <=> N-(5-Phospho-D-ribosyl)anthranilate. N-(5-Phospho-D-ribosyl)anthranilate + Diphosphate <=> Anthranilate + 5-Phospho-alpha-D-ribose 1-diphosphate (R01073, EC 2.4.2.18). Catalysed by anthranilate phosphoribosyltransferase: trpD (JO391_07990).
3) N-(5-Phospho-D-ribosyl)anthranilate <=> 1-(2-Carboxyphenylamino)-1-deoxy-D-ribulose 5-phosphate (R03509, EC 5.3.1.24). Catalysed by phosphoribosylanthranilate isomerase: JO391_09600.
4) 1-(2-Carboxyphenylamino)-1-deoxy-D-ribulose 5-phosphate <=> Indoleglycerol phosphate. 1-(2-Carboxyphenylamino)-1-deoxy-D-ribulose 5-phosphate <=> Indoleglycerol phosphate + CO2 + H2O (R03508, EC 4.1.1.48). Catalysed by indole-3-glycerol phosphate synthase: trpC (JO391_07995).
5) Indoleglycerol phosphate <=> L-Tryptophan. L-Serine + Indoleglycerol phosphate <=> L-Tryptophan + D-Glyceraldehyde 3-phosphate + H2O (R02722, EC 4.2.1.20). Catalysed by tryptophan synthase alpha chain: JO391_11000; tryptophan synthase beta chain: trpB (JO391_09715).

## Reaction sequence 15
1) L-Glutamate <=> N-Acetyl-L-glutamate. Acetyl-CoA + L-Glutamate <=> CoA + N-Acetyl-L-glutamate (R00259, EC 2.3.1.1). Catalysed by glutamate N-acetyltransferase / amino-acid N-acetyltransferase: argJ (JO391_18430).
2) N-Acetyl-L-glutamate <=> N-Acetyl-L-glutamate 5-phosphate. ATP + N-Acetyl-L-glutamate <=> ADP + N-Acetyl-L-glutamate 5-phosphate (R02649, EC 2.7.2.8). Catalysed by acetylglutamate kinase: argB (JO391_01760).
3) N-Acetyl-L-glutamate 5-phosphate <=> N-Acetyl-L-glutamate 5-semialdehyde. N-Acetyl-L-glutamate 5-semialdehyde + Orthophosphate + NADP+ <=> N-Acetyl-L-glutamate 5-phosphate + NADPH + H+ (R03443, EC 1.2.1.38). Catalysed by N-acetyl-gamma-glutamyl-phosphate reductase: JO391_12865.
4) N-Acetyl-L-glutamate 5-semialdehyde <=> N-Acetylornithine. N-Acetylornithine + 2-Oxoglutarate <=> N-Acetyl-L-glutamate 5-semialdehyde + L-Glutamate (R02283, EC 2.6.1.11). Catalysed by acetylornithine/N-succinyldiaminopimelate aminotransferase: JO391_02545.
5) N-Acetylornithine <=> L-Ornithine. N-Acetylornithine + H2O <=> Acetate + L-Ornithine (R00669, EC 3.5.1.16). Catalysed by acetylornithine deacetylase: argE (JO391_04380), argE (JO391_08700). Alternatively: N-Acetylornithine + L-Glutamate <=> L-Ornithine + N-Acetyl-L-glutamate (R02282, EC 2.3.1.35). Catalysed by glutamate N-acetyltransferase / amino-acid N-acetyltransferase: argJ.

## Reaction sequence 16
1) Uracil <=> 5,6-Dihydrouracil. 5,6-Dihydrouracil + NAD+ <=> Uracil + NADH + H+ (R00977, EC 1.3.1.1). Catalysed by dihydropyrimidine dehydrogenase (NAD+) subunit PreT: JO391_07535; dihydropyrimidine dehydrogenase (NAD+) subunit PreA: preA (JO391_07525).
2) 5,6-Dihydrouracil <=> 3-Ureidopropionate. 5,6-Dihydrouracil + H2O <=> 3-Ureidopropionate (R02269, EC 3.5.2.2). Catalysed by dihydropyrimidinase: hydA (JO391_04715).
3) 3-Ureidopropionate <=> beta-Alanine. 3-Ureidopropionate + H2O <=> beta-Alanine + CO2 + Ammonia (R00905, EC 3.5.1.6). Catalysed by beta-ureidopropionase / N-carbamoyl-L-amino-acid hydrolase: JO391_04710.
4) New starting compound: Thymine <=> (R)-5,6-Dihydrothymine. (R)-5,6-Dihydrothymine + NAD+ <=> Thymine + NADH + H+ (R11026, EC 1.3.1.1). Catalysed by dihydropyrimidine dehydrogenase (NAD+) subunit PreT: JO391_07535; dihydropyrimidine dehydrogenase (NAD+) subunit PreA: preA.
5) (R)-5,6-Dihydrothymine <=> (R)-3-Ureidoisobutyrate. (R)-5,6-Dihydrothymine + H2O <=> (R)-3-Ureidoisobutyrate (R03055, EC 3.5.2.2). Catalysed by dihydropyrimidinase: hydA.
6) (R)-3-Ureidoisobutyrate <=> (R)-3-Amino-2-methylpropanoate. (R)-3-Ureidoisobutyrate + H2O <=> (R)-3-Amino-2-methylpropanoate + CO2 + Ammonia (R04666, EC 3.5.1.6). Catalysed by beta-ureidopropionase / N-carbamoyl-L-amino-acid hydrolase: JO391_04710.

## Reaction sequence 17 (genes listed for only part of it)
1) Geranylgeranyl diphosphate <=> Prephytoene diphosphate. 2 Geranylgeranyl diphosphate <=> Diphosphate + Prephytoene diphosphate (R02065, EC 2.5.1.32). Catalysed by 15-cis-phytoene synthase: JO391_16430.
2) Prephytoene diphosphate <=> 15-cis-Phytoene. Prephytoene diphosphate <=> Diphosphate + 15-cis-Phytoene (R04218, EC 2.5.1.32). Catalysed by 15-cis-phytoene synthase: JO391_16430.
3) 15-cis-Phytoene <=> 15,9'-dicis-Phytofluene. Reaction R09653. No gene is listed for this step.
4) 15,9'-dicis-Phytofluene <=> 9,15,9'-tricis-zeta-Carotene. Reaction R09654. No gene is listed for this step.
5) 9,15,9'-tricis-zeta-Carotene <=> 9,9'-dicis-zeta-Carotene. Reaction R09655. No gene is listed for this step.
6) 9,9'-dicis-zeta-Carotene <=> 7,9,9'-tricis-Neurosporene. Reaction R09656. No gene is listed for this step.
7) 7,9,9'-tricis-Neurosporene <=> 7,9,7',9'-tetracis-Lycopene. Reaction R09658. No gene is listed for this step.
8) 7,9,7',9'-tetracis-Lycopene <=> Lycopene. Reaction R07512. No gene is listed for this step.
9) From the product of step 2: 15-cis-Phytoene <=> all-trans-Phytofluene. 15-cis-Phytoene + Acceptor <=> all-trans-Phytofluene + Reduced acceptor (R09692, EC 1.3.99.28, 1.3.99.29, 1.3.99.31). Catalysed by phytoene desaturase: JO391_16425.
10) all-trans-Phytofluene <=> all-trans-zeta-Carotene. all-trans-Phytofluene + Acceptor <=> all-trans-zeta-Carotene + Reduced acceptor (R04787, EC 1.3.99.28, 1.3.99.29, 1.3.99.31). Catalysed by phytoene desaturase: JO391_16425.
11) all-trans-zeta-Carotene <=> all-trans-Neurosporene. all-trans-zeta-Carotene + Reduced acceptor + Oxygen <=> all-trans-Neurosporene + 2 H2O + Acceptor (R04798, EC 1.3.99.26, 1.3.99.28, 1.3.99.31). Catalysed by phytoene desaturase: JO391_16425.
12) all-trans-Neurosporene <=> Lycopene. all-trans-Neurosporene + Reduced acceptor + Oxygen <=> Lycopene + Acceptor + 2 H2O (R04800, EC 1.3.99.26, 1.3.99.31). Catalysed by phytoene desaturase: JO391_16425.

## Reaction sequence 18 (genes listed for only part of it)
1) AMP <=> IMP. Reaction R00181. No gene is listed for this step.
2) IMP <=> Inosine. IMP + H2O <=> Inosine + Orthophosphate (R01126, EC 3.1.3.5). Catalysed by 5'-nucleotidase: JO391_12035; 5'/3'-nucleotidase: surE (JO391_06015).
3) From the substrate of step 1: AMP <=> Adenosine. AMP + H2O <=> Adenosine + Orthophosphate (R00183, EC 3.1.3.5). Catalysed by 5'-nucleotidase: JO391_12035; 5'/3'-nucleotidase: surE.
4) Adenosine <=> Inosine. Adenosine + H2O <=> Inosine + Ammonia (R01560, EC 3.5.4.4). Catalysed by adenosine deaminase: JO391_13960; purine-nucleoside/S-methyl-5'-thioadenosine phosphorylase / adenosine deaminase: pgeF (JO391_01280).
5) Inosine <=> Hypoxanthine. Inosine + Orthophosphate <=> Hypoxanthine + alpha-D-Ribose 1-phosphate (R01863, EC 2.4.2.1). Catalysed by purine-nucleoside phosphorylase: JO391_03145; purine-nucleoside phosphorylase: deoD (JO391_13185); purine-nucleoside/S-methyl-5'-thioadenosine phosphorylase / adenosine deaminase: pgeF.
6) Hypoxanthine <=> Xanthine. Hypoxanthine + NAD+ + H2O <=> Xanthine + NADH + H+ (R01768, EC 1.17.1.4). Catalysed by xanthine dehydrogenase small subunit: xdhA (JO391_02750); xanthine dehydrogenase large subunit: xdhB (JO391_02745).
7) Xanthine <=> Urate. Xanthine + NAD+ + H2O <=> Urate + NADH + H+ (R02103, EC 1.17.1.4). Catalysed by xanthine dehydrogenase small subunit: xdhA; xanthine dehydrogenase large subunit: xdhB.

## Reaction sequence 19
1) Lycopene <=> 1-Hydroxy-1,2-dihydrolycopene. Lycopene + H2O <=> 1-Hydroxy-1,2-dihydrolycopene (R07519, EC 4.2.1.131). Catalysed by carotenoid 1,2-hydratase: JO391_16440.
2) 1-Hydroxy-1,2-dihydrolycopene <=> 3,4-Dehydrorhodopin. 1-Hydroxy-1,2-dihydrolycopene + Acceptor <=> 3,4-Dehydrorhodopin + Reduced acceptor (R07520, EC 1.3.99.27). Catalysed by 1-hydroxycarotenoid 3,4-desaturase: crtI (JO391_16445).
3) 3,4-Dehydrorhodopin <=> Anhydrorhodovibrin. 3,4-Dehydrorhodopin + S-Adenosyl-L-methionine <=> Anhydrorhodovibrin + S-Adenosyl-L-homocysteine (R07521, EC 2.1.1.210). Catalysed by demethylspheroidene O-methyltransferase: JO391_16455.
4) Anhydrorhodovibrin <=> Rhodovibrin. Anhydrorhodovibrin + H2O <=> Rhodovibrin (R07522, EC 4.2.1.131). Catalysed by carotenoid 1,2-hydratase: JO391_16440.
5) Rhodovibrin <=> Hydroxyspirilloxanthin (R07523, EC 1.3.99.27). Catalysed by 1-hydroxycarotenoid 3,4-desaturase: crtI.
6) Hydroxyspirilloxanthin <=> Spirilloxanthin. Hydroxyspirilloxanthin + S-Adenosyl-L-methionine <=> Spirilloxanthin + S-Adenosyl-L-homocysteine (R07524, EC 2.1.1.210). Catalysed by demethylspheroidene O-methyltransferase: JO391_16455.

## Reaction sequence 20
1) IMP <=> Xanthosine 5'-phosphate. IMP + NAD+ + H2O <=> Xanthosine 5'-phosphate + NADH + H+ (R01130, EC 1.1.1.205). Catalysed by IMP dehydrogenase: guaB (JO391_05550).
2) Xanthosine 5'-phosphate <=> GMP. ATP + Xanthosine 5'-phosphate + Ammonia <=> AMP + Diphosphate + GMP (R01230, EC 6.3.5.2). Catalysed by GMP synthase (glutamine-hydrolysing): guaA (JO391_05190). Alternatively: ATP + Xanthosine 5'-phosphate + L-Glutamine + H2O <=> AMP + Diphosphate + GMP + L-Glutamate (R01231, EC 6.3.5.2). Catalysed by GMP synthase (glutamine-hydrolysing): guaA.
3) GMP <=> GDP. ATP + GMP <=> ADP + GDP (R00332, EC 2.7.4.8). Catalysed by guanylate kinase: gmk (JO391_08890).
4) GDP <=> GTP. ATP + GDP <=> ADP + GTP (R00330, EC 2.7.4.6). Catalysed by nucleoside-diphosphate kinase: ndk (JO391_06595).

## Reaction sequence 21
1) UMP <=> UDP. ATP + UMP <=> ADP + UDP (R00158, EC 2.7.4.22). Catalysed by uridylate kinase: JO391_08415.
2) UDP <=> UTP. ATP + UDP <=> ADP + UTP (R00156, EC 2.7.4.6). Catalysed by nucleoside-diphosphate kinase: ndk.
3) UTP <=> CTP. ATP + UTP + Ammonia <=> ADP + Orthophosphate + CTP (R00571, EC 6.3.4.2). Catalysed by CTP synthase: JO391_01585. Alternatively: ATP + UTP + L-Glutamine + H2O <=> ADP + Orthophosphate + CTP + L-Glutamate (R00573, EC 6.3.4.2). Catalysed by CTP synthase: JO391_01585.
4) CTP <=> CDP. ATP + CDP <=> ADP + CTP (R00570, EC 2.7.4.6). Catalysed by nucleoside-diphosphate kinase: ndk.

## Reaction sequence 22
1) L-Tyrosine <=> 3-(4-Hydroxyphenyl)pyruvate. L-Tyrosine + 2-Oxoglutarate <=> 3-(4-Hydroxyphenyl)pyruvate + L-Glutamate (R00734, EC 2.6.1.1, 2.6.1.57, 2.6.1.9). Catalysed by aspartate aminotransferase: JO391_07360; histidinol-phosphate aminotransferase: JO391_02235, JO391_09835; aromatic-amino-acid transaminase: JO391_15175.
2) 3-(4-Hydroxyphenyl)pyruvate <=> Homogentisate. 3-(4-Hydroxyphenyl)pyruvate + Oxygen <=> Homogentisate + CO2 (R02521, EC 1.13.11.27). Catalysed by 4-hydroxyphenylpyruvate dioxygenase: hppD (JO391_18865).
3) Homogentisate <=> 4-Maleylacetoacetate. Homogentisate + Oxygen <=> 4-Maleylacetoacetate (R02519, EC 1.13.11.5). Catalysed by homogentisate 1,2-dioxygenase: JO391_18930.
4) 4-Maleylacetoacetate <=> 4-Fumarylacetoacetate (R03181, EC 5.2.1.2). Catalysed by maleylacetoacetate isomerase: maiA (JO391_18925).
5) 4-Fumarylacetoacetate <=> Acetoacetate + Fumarate. Acetoacetate + Fumarate <=> 4-Fumarylacetoacetate + H2O (R01364, EC 3.7.1.2). Catalysed by fumarylacetoacetase: fahA (JO391_18935).

## Reaction sequence 23
1) Pantothenate <=> D-4'-Phosphopantothenate. ATP + Pantothenate <=> ADP + D-4'-Phosphopantothenate (R03018, EC 2.7.1.33). Catalysed by type III pantothenate kinase: JO391_05910.
2) D-4'-Phosphopantothenate <=> (R)-4'-Phosphopantothenoyl-L-cysteine. CTP + D-4'-Phosphopantothenate + L-Cysteine <=> CMP + Diphosphate + (R)-4'-Phosphopantothenoyl-L-cysteine (R04231, EC 6.3.2.5). Catalysed by phosphopantothenoylcysteine decarboxylase / phosphopantothenate---cysteine ligase: coaBC (JO391_03285).
3) (R)-4'-Phosphopantothenoyl-L-cysteine <=> Pantetheine 4'-phosphate. (R)-4'-Phosphopantothenoyl-L-cysteine <=> Pantetheine 4'-phosphate + CO2 (R03269, EC 4.1.1.36). Catalysed by phosphopantothenoylcysteine decarboxylase / phosphopantothenate---cysteine ligase: coaBC.
4) Pantetheine 4'-phosphate <=> Dephospho-CoA. ATP + Pantetheine 4'-phosphate <=> Diphosphate + Dephospho-CoA (R03035, EC 2.7.7.3). Catalysed by pantetheine-phosphate adenylyltransferase: coaD (JO391_05710).
5) Dephospho-CoA <=> CoA. ATP + Dephospho-CoA <=> ADP + CoA (R00130, EC 2.7.1.24). Catalysed by dephospho-CoA kinase: coaE (JO391_17065).

## Reaction sequence 24
1) D-Galactonate <=> 2-Dehydro-3-deoxy-D-galactonate. D-Galactonate <=> 2-Dehydro-3-deoxy-D-galactonate + H2O (R03033, EC 4.2.1.6). Catalysed by galactonate dehydratase: JO391_09775.
2) 2-Dehydro-3-deoxy-D-galactonate <=> 2-Dehydro-3-deoxy-6-phospho-D-galactonate. ATP + 2-Dehydro-3-deoxy-D-galactonate <=> ADP + 2-Dehydro-3-deoxy-6-phospho-D-galactonate (R03387, EC 2.7.1.58). Catalysed by 2-dehydro-3-deoxygalactonokinase: JO391_15125.
3) 2-Dehydro-3-deoxy-6-phospho-D-galactonate <=> D-Glyceraldehyde 3-phosphate. 2-Dehydro-3-deoxy-6-phospho-D-galactonate <=> Pyruvate + D-Glyceraldehyde 3-phosphate (R01064, EC 4.1.2.21). Catalysed by 2-dehydro-3-deoxyphosphogalactonate aldolase: JO391_15120.
4) D-Glyceraldehyde 3-phosphate <=> 3-Phospho-D-glyceroyl phosphate. Reaction R01061 (gap, JO391_09165), as in step 6 of reaction sequence 7.
5) 3-Phospho-D-glyceroyl phosphate <=> 3-Phospho-D-glycerate. Reaction R01512 (JO391_05130), as in step 7 of reaction sequence 7.

## Reaction sequence 25
1) GTP <=> (8S)-3',8-Cyclo-7,8-dihydroguanosine 5'-triphosphate. GTP + S-Adenosyl-L-methionine + Reduced acceptor <=> (8S)-3',8-Cyclo-7,8-dihydroguanosine 5'-triphosphate + 5'-Deoxyadenosine + L-Methionine + Acceptor (R09394, EC 4.1.99.22). Catalysed by GTP 3',8-cyclase: moaA (JO391_05725).
2) (8S)-3',8-Cyclo-7,8-dihydroguanosine 5'-triphosphate <=> Precursor Z. (8S)-3',8-Cyclo-7,8-dihydroguanosine 5'-triphosphate + H2O <=> Precursor Z + Diphosphate (R11372, EC 4.6.1.17). Catalysed by cyclic pyranopterin monophosphate synthase: moaC (JO391_08000).
3) Precursor Z <=> Molybdopterin. Precursor Z + 2 Thiocarboxy-[sulfur-carrier protein] <=> Molybdopterin + 2 Sulfur-carrier protein (R09395, EC 2.8.1.12). Catalysed by molybdopterin synthase catalytic subunit: JO391_11155.
4) Molybdopterin <=> Adenylated molybdopterin. ATP + Molybdopterin <=> Diphosphate + Adenylated molybdopterin (R09726, EC 2.7.7.75). Catalysed by molybdopterin adenylyltransferase: moaB (JO391_10355).
5) Adenylated molybdopterin <=> Molybdoenzyme molybdenum cofactor. Adenylated molybdopterin + Molybdate <=> Molybdoenzyme molybdenum cofactor + AMP + H2O (R09735, EC 2.10.1.1). Catalysed by molybdopterin molybdotransferase: JO391_08005.

## Reaction sequence 26
1) IMP <=> N6-(1,2-Dicarboxyethyl)-AMP. GTP + IMP + L-Aspartate <=> GDP + Orthophosphate + N6-(1,2-Dicarboxyethyl)-AMP (R01135, EC 6.3.4.4). Catalysed by adenylosuccinate synthase: JO391_01600.
2) N6-(1,2-Dicarboxyethyl)-AMP <=> AMP. N6-(1,2-Dicarboxyethyl)-AMP <=> Fumarate + AMP (R01083, EC 4.3.2.2). Catalysed by adenylosuccinate lyase: JO391_07755.
3) AMP <=> ADP. ATP + AMP <=> 2 ADP (R00127, EC 2.7.4.3). Catalysed by adenylate kinase: JO391_00920, JO391_19325.
4) ADP <=> ATP. ATP + NDP <=> ADP + Nucleoside triphosphate (R00331, EC 2.7.4.6). Catalysed by nucleoside-diphosphate kinase: ndk.

## Reaction sequence 27
1) Tetrahydrofolate <=> 5,10-Methylenetetrahydrofolate. 5,10-Methylenetetrahydrofolate + Glycine + H2O <=> Tetrahydrofolate + L-Serine (R00945, EC 2.1.2.1). Catalysed by glycine hydroxymethyltransferase: JO391_13205, JO391_14005.
2) 5,10-Methylenetetrahydrofolate <=> 5,10-Methenyltetrahydrofolate. 5,10-Methylenetetrahydrofolate + NADP+ <=> 5,10-Methenyltetrahydrofolate + NADPH (R01220, EC 1.5.1.5). Catalysed by methylenetetrahydrofolate dehydrogenase (NADP+) / methenyltetrahydrofolate cyclohydrolase: folD (JO391_00835), folD (JO391_20195).
3) 5,10-Methenyltetrahydrofolate <=> 10-Formyltetrahydrofolate. 5,10-Methenyltetrahydrofolate + H2O <=> 10-Formyltetrahydrofolate + H+ (R01655, EC 3.5.4.9). Catalysed by methylenetetrahydrofolate dehydrogenase (NADP+) / methenyltetrahydrofolate cyclohydrolase: folD.
4) 10-Formyltetrahydrofolate <=> Tetrahydrofolate. Tetrahydrofolate + Formate + ATP <=> ADP + Orthophosphate + 10-Formyltetrahydrofolate (R00943, EC 6.3.4.3). Catalysed by formate--tetrahydrofolate ligase: JO391_00830.

## Reaction sequence 28
1) beta-D-Glucose 6-phosphate <=> D-Glucono-1,5-lactone 6-phosphate. Reaction R02736 (zwf), as in step 1 of reaction sequence 3.
2) D-Glucono-1,5-lactone 6-phosphate <=> 6-Phospho-D-gluconate. Reaction R02035 (pgl, JO391_17450), as in step 2 of reaction sequence 3.
3) 6-Phospho-D-gluconate <=> 2-Dehydro-3-deoxy-6-phospho-D-gluconate. 6-Phospho-D-gluconate <=> 2-Dehydro-3-deoxy-6-phospho-D-gluconate + H2O (R02036, EC 4.2.1.12). Catalysed by phosphogluconate dehydratase: JO391_04635.
4) 2-Dehydro-3-deoxy-6-phospho-D-gluconate <=> D-Glyceraldehyde 3-phosphate + Pyruvate (R05605, EC 4.1.2.14). Catalysed by 2-dehydro-3-deoxyphosphogluconate aldolase / (4S)-4-hydroxy-2-oxoglutarate aldolase: eda (JO391_04630).

## Reaction sequence 29
1) Glycine + Lipoylprotein <=> [Protein]-S8-aminomethyldihydrolipoyllysine + CO2 (R03425, EC 1.4.4.2). Catalysed by glycine cleavage system P protein (glycine dehydrogenase): gcvP (JO391_11510).
2) [Protein]-S8-aminomethyldihydrolipoyllysine + Tetrahydrofolate <=> Dihydrolipoylprotein + 5,10-Methylenetetrahydrofolate + Ammonia (R04125, EC 2.1.2.10). Catalysed by glycine cleavage system T protein (aminomethyltransferase): JO391_08055, gcvT (JO391_11525).
3) Dihydrolipoylprotein <=> Lipoylprotein. Dihydrolipoylprotein + NAD+ <=> Lipoylprotein + NADH + H+ (R03815, EC 1.8.1.4). Catalysed by dihydrolipoyl dehydrogenase: lpdA (JO391_07820), lpdA (JO391_19885).
4) From the substrate of step 2: Glycine + Tetrahydrofolate <=> Ammonia + 5,10-Methylenetetrahydrofolate. Glycine + Tetrahydrofolate + NAD+ <=> 5,10-Methylenetetrahydrofolate + Ammonia + CO2 + NADH + H+ (R01221, EC 1.4.1.27). Catalysed by glycine cleavage system P protein (glycine dehydrogenase): gcvP; dihydrolipoyl dehydrogenase: lpdA; glycine cleavage system T protein (aminomethyltransferase): JO391_08055, gcvT; glycine cleavage system H protein: gcvH (JO391_11520).

## Reaction sequence 30
1) 3-Methyl-2-oxobutanoic acid + Acetyl-CoA <=> alpha-Isopropylmalate. alpha-Isopropylmalate + CoA <=> Acetyl-CoA + 3-Methyl-2-oxobutanoic acid + H2O (R01213, EC 2.3.3.13). Catalysed by 2-isopropylmalate synthase: JO391_01415, JO391_02500.
2) alpha-Isopropylmalate => (2R,3S)-3-Isopropylmalate. alpha-Isopropylmalate <=> 2-Isopropylmaleate + H2O (R03968, EC 4.2.1.33). Catalysed by 3-isopropylmalate/(R)-2-methylmalate dehydratase large subunit: leuC (JO391_15810); 3-isopropylmalate/(R)-2-methylmalate dehydratase small subunit: leuD (JO391_15800). Then: (2R,3S)-3-Isopropylmalate <=> 2-Isopropylmaleate + H2O (R04001, EC 4.2.1.33). Catalysed by 3-isopropylmalate/(R)-2-methylmalate dehydratase large subunit: leuC; 3-isopropylmalate/(R)-2-methylmalate dehydratase small subunit: leuD.
3) (2R,3S)-3-Isopropylmalate <=> 4-Methyl-2-oxopentanoate. (2R,3S)-3-Isopropylmalate + NAD+ <=> (2S)-2-Isopropyl-3-oxosuccinate + NADH + H+ (R04426, EC 1.1.1.85). Catalysed by 3-isopropylmalate dehydrogenase: leuB (JO391_19775). Then: 4-Methyl-2-oxopentanoate + CO2 <=> (2S)-2-Isopropyl-3-oxosuccinate (R01652). Non-enzymatic.

## Reaction sequence 31 (genes listed for only part of it)
1) Acetyl-CoA <=> Malonyl-CoA. ATP + Acetyl-CoA + HCO3- <=> ADP + Orthophosphate + Malonyl-CoA (R00742, EC 6.4.1.2). Catalysed by acetyl-CoA carboxylase, biotin carboxylase subunit: accC (JO391_07550), JO391_15495; acetyl-CoA carboxylase carboxyl transferase subunit alpha: JO391_14920; acetyl-CoA carboxylase carboxyl transferase subunit beta: JO391_15545; acetyl-CoA carboxylase biotin carboxyl carrier protein: accB (JO391_07545), accB (JO391_15490).
2) Malonyl-CoA <=> Malonyl-[acyl-carrier protein]. Malonyl-CoA + Acyl-carrier protein <=> CoA + Malonyl-[acyl-carrier protein] (R01626, EC 2.3.1.39). Catalysed by [acyl-carrier-protein] S-malonyltransferase: fabD (JO391_04935).
3) From the substrate of step 1: Acetyl-CoA <=> Acetyl-[acyl-carrier protein]. Reaction R01624. No gene is listed for this step.
4) Acetyl-[acyl-carrier protein] + Malonyl-[acyl-carrier protein] <=> Acetoacetyl-[acp]. Reaction R04355 (fabB, fabF), as in step 1 of reaction sequence 1.
- Alternative to steps 3-4: Acetyl-CoA + Malonyl-[acyl-carrier protein] <=> Acetoacetyl-[acp]. Acetyl-CoA + Malonyl-[acyl-carrier protein] <=> Acetoacetyl-[acp] + CoA + CO2 (R10707, EC 2.3.1.180). Catalysed by 3-oxoacyl-[acyl-carrier-protein] synthase III: JO391_02435.

## Reaction sequence 32
1) D-Glucose 1-phosphate <=> dTDP-glucose. dTTP + D-Glucose 1-phosphate <=> Diphosphate + dTDP-glucose (R02328, EC 2.7.7.24). Catalysed by glucose-1-phosphate thymidylyltransferase: rfbA (JO391_14895).
2) dTDP-glucose <=> dTDP-4-oxo-6-deoxy-D-glucose. dTDP-glucose <=> dTDP-4-oxo-6-deoxy-D-glucose + H2O (R06513, EC 4.2.1.46). Catalysed by dTDP-glucose 4,6-dehydratase: rfbB (JO391_14905).
3) dTDP-4-oxo-6-deoxy-D-glucose <=> dTDP-4-dehydro-beta-L-rhamnose (R06514, EC 5.1.3.13). Catalysed by dTDP-4-dehydrorhamnose 3,5-epimerase: rfbC (JO391_14910).
4) dTDP-4-dehydro-beta-L-rhamnose <=> dTDP-L-rhamnose. dTDP-L-rhamnose + NADP+ <=> dTDP-4-dehydro-beta-L-rhamnose + NADPH + H+ (R02777, EC 1.1.1.133). Catalysed by dTDP-4-dehydrorhamnose reductase: rfbD (JO391_14900).

## Reaction sequence 33 (genes listed for only part of it)
1) D-Glucose 1-phosphate <=> UDP-glucose. UTP + D-Glucose 1-phosphate <=> Diphosphate + UDP-glucose (R00289, EC 2.7.7.9). Catalysed by UTP--glucose-1-phosphate uridylyltransferase: galU (JO391_19455).
2) UDP-glucose <=> Amylose. Reaction R00292. No gene is listed for this step.
3) From the substrate of step 1: D-Glucose 1-phosphate <=> ADP-glucose. ATP + D-Glucose 1-phosphate <=> Diphosphate + ADP-glucose (R00948, EC 2.7.7.27). Catalysed by glucose-1-phosphate adenylyltransferase: glgC (JO391_06630).
4) ADP-glucose <=> Amylose. ADP-glucose + Amylose <=> ADP + Amylose (R02421, EC 2.4.1.21). Catalysed by starch synthase: glgA (JO391_06635).
5) Amylose <=> Starch (R02110, EC 2.4.1.18). Catalysed by 1,4-alpha-glucan branching enzyme: glgB (JO391_06625).

## Reaction sequence 34
1) Octanoyl-[acp] <=> [Lipoyl-carrier protein E2]-N6-octanoyl-L-lysine. Octanoyl-[acp] + Lipoyl-carrier protein E2 <=> [Lipoyl-carrier protein E2]-N6-octanoyl-L-lysine + Acyl-carrier protein (R12427, EC 2.3.1.181). Catalysed by lipoyl(octanoyl) transferase: lipB (JO391_11550).
2) [Lipoyl-carrier protein E2]-N6-octanoyl-L-lysine <=> Enzyme N6-(dihydrolipoyl)lysine. [Lipoyl-carrier protein E2]-N6-octanoyl-L-lysine + [Fe-S] cluster scaffold protein carrying a [4Fe-4S]2+ cluster + 2 S-Adenosyl-L-methionine + 2 Reduced [2Fe-2S] ferredoxin + 8 H+ <=> Enzyme N6-(dihydrolipoyl)lysine + [Fe-S] cluster scaffold protein + 2 Hydrogen sulfide + 4 Fe2+ + 2 L-Methionine + 2 5'-Deoxyadenosine + 2 Oxidized [2Fe-2S] ferredoxin (R12423, EC 2.8.1.8). Catalysed by lipoyl synthase: lipA (JO391_07145).
3) From the substrate of step 1: Octanoyl-[acp] <=> [Glycine cleavage system H]-N6-octanoyl-L-lysine. Octanoyl-[acp] + Glycine cleavage system H <=> [Glycine cleavage system H]-N6-octanoyl-L-lysine + Acyl-carrier protein (R12428, EC 2.3.1.181). Catalysed by lipoyl(octanoyl) transferase: lipB.
4) [Glycine cleavage system H]-N6-octanoyl-L-lysine <=> Dihydrolipoylprotein. [Glycine cleavage system H]-N6-octanoyl-L-lysine + [Fe-S] cluster scaffold protein carrying a [4Fe-4S]2+ cluster + 2 S-Adenosyl-L-methionine + 2 Reduced [2Fe-2S] ferredoxin + 8 H+ <=> Dihydrolipoylprotein + [Fe-S] cluster scaffold protein + 2 Hydrogen sulfide + 4 Fe2+ + 2 L-Methionine + 2 5'-Deoxyadenosine + 2 Oxidized [2Fe-2S] ferredoxin (R12424, EC 2.8.1.8). Catalysed by lipoyl synthase: lipA.

## Reaction sequence 35
1) GMP <=> Guanosine. GMP + H2O <=> Guanosine + Orthophosphate (R01227, EC 3.1.3.5). Catalysed by 5'-nucleotidase: JO391_12035; 5'/3'-nucleotidase: surE.
2) Guanosine <=> Guanine. Guanosine + Orthophosphate <=> Guanine + alpha-D-Ribose 1-phosphate (R02147, EC 2.4.2.1). Catalysed by purine-nucleoside phosphorylase: JO391_03145; purine-nucleoside phosphorylase: deoD; purine-nucleoside/S-methyl-5'-thioadenosine phosphorylase / adenosine deaminase: pgeF.
3) Guanine <=> Xanthine. Guanine + H2O <=> Xanthine + Ammonia (R01676, EC 3.5.4.3). Catalysed by guanine deaminase: guaD (JO391_09430).
4) Xanthine <=> Urate. Reaction R02103 (xdhA, xdhB), as in step 7 of reaction sequence 18.

## Reaction sequence 36
1) 3-Phospho-D-glycerate <=> 3-Phosphonooxypyruvate. 3-Phospho-D-glycerate + NAD+ <=> 3-Phosphonooxypyruvate + NADH + H+ (R01513, EC 1.1.1.95). Catalysed by D-3-phosphoglycerate dehydrogenase / 2-oxoglutarate reductase: JO391_14380.
2) 3-Phosphonooxypyruvate <=> O-Phospho-L-serine. O-Phospho-L-serine + 2-Oxoglutarate <=> 3-Phosphonooxypyruvate + L-Glutamate (R04173, EC 2.6.1.52). Catalysed by phosphoserine aminotransferase: JO391_14375.
3) O-Phospho-L-serine <=> L-Serine. O-Phospho-L-serine + H2O <=> L-Serine + Orthophosphate (R00582, EC 3.1.3.3). Catalysed by phosphoserine phosphatase: serB (JO391_14370).

## Reaction sequence 37
1) Chorismate <=> Prephenate (R01715, EC 5.4.99.5). Catalysed by chorismate mutase: JO391_10035.
2) Prephenate <=> Phenylpyruvate. Prephenate <=> Phenylpyruvate + H2O + CO2 (R01373, EC 4.2.1.51). Catalysed by prephenate dehydratase: JO391_02620.
3) Phenylpyruvate <=> L-Phenylalanine. L-Phenylalanine + 2-Oxoglutarate <=> Phenylpyruvate + L-Glutamate (R00694, EC 2.6.1.1, 2.6.1.57, 2.6.1.9). Catalysed by aspartate aminotransferase: JO391_07360; histidinol-phosphate aminotransferase: JO391_02235, JO391_09835; aromatic-amino-acid transaminase: JO391_15175.

## Reaction sequence 38
1) Dimethylallyl diphosphate + Isopentenyl diphosphate <=> Geranyl diphosphate. Dimethylallyl diphosphate + Isopentenyl diphosphate <=> Diphosphate + Geranyl diphosphate (R01658, EC 2.5.1.1). Catalysed by farnesyl diphosphate synthase: JO391_17350; geranylgeranyl diphosphate synthase, type II: JO391_16450.
2) Geranyl diphosphate + Isopentenyl diphosphate <=> trans,trans-Farnesyl diphosphate. Geranyl diphosphate + Isopentenyl diphosphate <=> Diphosphate + trans,trans-Farnesyl diphosphate (R02003, EC 2.5.1.10). Catalysed by farnesyl diphosphate synthase: JO391_17350; geranylgeranyl diphosphate synthase, type II: JO391_16450.
3) trans,trans-Farnesyl diphosphate + Isopentenyl diphosphate <=> Geranylgeranyl diphosphate. trans,trans-Farnesyl diphosphate + Isopentenyl diphosphate <=> Diphosphate + Geranylgeranyl diphosphate (R02061, EC 2.5.1.29). Catalysed by geranylgeranyl diphosphate synthase, type II: JO391_16450.

## Reaction sequence 39
1) Chorismate <=> Prephenate. Reaction R01715 (JO391_10035), as in step 1 of reaction sequence 37.
2) Prephenate <=> L-Arogenate. Oxaloacetate + L-Arogenate <=> L-Aspartate + Prephenate (R01731, EC 2.6.1.57). Catalysed by aromatic-amino-acid transaminase: JO391_15175.
3) L-Arogenate <=> L-Tyrosine. L-Arogenate + NAD+ <=> L-Tyrosine + CO2 + NADH + H+ (R00732, EC 1.3.1.43). Catalysed by cyclohexadieny/prephenate dehydrogenase: JO391_02240.

Name of this pathway: Metabolic pathways - Neotabrizicola shimadae
KEGG pathway nsm01100
